Pentose phosphate pathway in an organism or community that the file does not name
Subsystem of Lucifera_butyrica_MS2 (morganerobert/Lucifera-Butyrica-GEM), a genome-scale metabolic model of an organism or community that the file does not name. It holds 3 reactions and 2 genes.
The model file names no subsystems; reactions are grouped by the subsystem or pathway that their identifiers have in BiGG, VMH, KEGG or MetaCyc, so a group may be only a fragment of its pathway.

1. D-Ribulose-5-phosphate 3-epimerase, EC 5.1.3.1
   D-Xylulose5-phosphate → D-Ribulose5-phosphate  (cytosol)
   Genes: LUCIF_RS15800
   Rhea 13680; KEGG R01529; MetaNetX MNXR104083

2. D-ribose-5-phosphate aldose-ketose-isomerase, EC 5.3.1.6
   D-Ribulose5-phosphate → ribose-5-phosphate  (cytosol)
   Genes: LUCIF_RS22115
   Rhea 14660; KEGG R01056; MetaNetX MNXR106809

3. sedoheptulose-7-phosphate:D-glyceraldehyde-3-phosphate glyceronetransferase, EC 2.2.1.2
   Glyceraldehyde3-phosphate + Sedoheptulose7-phosphate → D-Erythrose4-phosphate + D-fructose-6-phosphate  (cytosol)
   Rhea 17056; KEGG R08575, R01827; MetaNetX MNXR104715, MNXR138846

Genes: LUCIF_RS22115, LUCIF_RS15800